Purine and Pyrimidine Biosynthesis in Bacillus subtilis subsp. subtilis str. 168
Subsystem of iBsu1147_modify (tibbdc/ecBSU1), a genome-scale metabolic model of Bacillus subtilis subsp. subtilis str. 168. It holds 21 reactions and 21 genes.
The model file names no subsystems; reactions are grouped by the subsystem or pathway that their identifiers have in BiGG, VMH, KEGG or MetaCyc, so a group may be only a fragment of its pathway.

- ATP + L-Glutamine + H2O + UTP -> ADP + CTP + L-Glutamate + 2 H+ + Orthophosphate in the cytosol. CTP synthase (EC 6.3.4.2), encoded by pyrG [BSU37150].
- L-Glutamine + H2O + 5-Phospho-alpha-D-ribose 1-diphosphate -> L-Glutamate + Pyrophosphate + 5-Phosphoribosylamine in the cytosol. Amidophosphoribosyltransferase (EC 2.4.2.14), encoded by purF [BSU06490].
- ATP + Glycine + 5-Phosphoribosylamine -> ADP + 5'-Phosphoribosylglycinamide + H+ + Orthophosphate in the cytosol. Phosphoribosylamine--glycine ligase (EC 6.3.4.13), encoded by purD [BSU06530].
- 10-Formyltetrahydrofolate + 5'-Phosphoribosylglycinamide <-> 5'-Phosphoribosyl-N-formylglycinamide + H+ + Tetrahydrofolate in the cytosol. Phosphoribosylglycinamide formyltransferase (EC 2.1.2.2), encoded by purN [BSU06510].
- ATP + 5'-Phosphoribosyl-N-formylglycinamide + L-Glutamine + H2O -> ADP + 2-(Formamido)-N1-(5'-phosphoribosyl)acetamidine + L-Glutamate + H+ + Orthophosphate in the cytosol. Phosphoribosylformylglycinamidine synthase, glutamine amidotransferase subunit (EC 6.3.5.3);Phosphoribosylformylglycinamidine synthase, synthetase subunit (EC 6.3.5.3)(BSU06480);Phosphoribosylformylglycinamidine synthase, PurS subunit (EC 6.3.5.3)(BSU06460), encoded by purS [BSU06460] and purQ [BSU06470] and purL [BSU06480].
- ATP + 2-(Formamido)-N1-(5'-phosphoribosyl)acetamidine -> ADP + Aminoimidazole ribotide + H+ + Orthophosphate in the cytosol. Phosphoribosylformylglycinamidine cyclo-ligase (EC 6.3.3.1), encoded by purM [BSU06500].
- 10-Formyltetrahydrofolate + 1-(5'-Phosphoribosyl)-5-amino-4-imidazolecarboxamide <-> 1-(5'-Phosphoribosyl)-5-formamido-4-imidazolecarboxamide + Tetrahydrofolate in the cytosol. IMP cyclohydrolase (EC 3.5.4.10)|Phosphoribosylaminoimidazolecarboxamide formyltransferase (EC 2.1.2.3), encoded by purH [BSU06520].
- H2O + IMP <-> 1-(5'-Phosphoribosyl)-5-formamido-4-imidazolecarboxamide in the cytosol. IMP cyclohydrolase (EC 3.5.4.10)|Phosphoribosylaminoimidazolecarboxamide formyltransferase (EC 2.1.2.3), encoded by purH [BSU06520].
- ATP + Formate + 5'-Phosphoribosylglycinamide -> ADP + 5'-Phosphoribosyl-N-formylglycinamide + H+ + Orthophosphate in the cytosol. Phosphoribosylglycinamide formyltransferase 2 (EC 2.1.2.-), encoded by purT [BSU02230].
- (S)-Dihydroorotate + Oxygen -> H2O2 + Orotate in the cytosol. Dihydroorotate dehydrogenase, catalytic subunit (EC 1.3.3.1);Dihydroorotate dehydrogenase electron transfer subunit (EC 1.3.3.1)(BSU15530), encoded by pyrK [BSU15530] and pyrD [BSU15540].
- Orotate + 5-Phospho-alpha-D-ribose 1-diphosphate -> Orotidine 5'-phosphate + Pyrophosphate in the cytosol. Orotate phosphoribosyltransferase (EC 2.4.2.10), encoded by pyrE [BSU15560].
- H+ + Orotidine 5'-phosphate -> CO2 + UMP in the cytosol. Orotidine 5'-phosphate decarboxylase (EC 4.1.1.23), encoded by pyrF [BSU15550].
- (S)-Dihydroorotate + H2O <-> N-Carbamoyl-L-aspartate + H+ in the cytosol. Dihydroorotase (EC 3.5.2.3), encoded by pyrC [BSU15500].
- 1-(5-Phosphoribosyl)-4-(N-succinocarboxamide)-5-aminoimidazole <-> 1-(5'-Phosphoribosyl)-5-amino-4-imidazolecarboxamide + Fumarate in the cytosol. Adenylosuccinate lyase (EC 4.3.2.2), encoded by purB [BSU06440].
- N6-(1,2-Dicarboxyethyl)-AMP <-> AMP + Fumarate in the cytosol. Adenylosuccinate lyase (EC 4.3.2.2), encoded by purB [BSU06440].
- H2O + IMP + NAD+ <-> H+ + NADH + Xanthosine 5'-phosphate in the cytosol. Inosine-5'-monophosphate dehydrogenase;IMP dehydrogenase(BSU09230) (EC 1.1.1.205), encoded by guaB [BSU00090].
- ATP + NH3 + Xanthosine 5'-phosphate -> AMP + GMP + H+ + Pyrophosphate in the cytosol. GMP synthase (EC 6.3.5.2), no gene assigned.
- GMP + 2 H+ + NADPH -> IMP + NADP+ + NH3 in the cytosol. GMP reductase (EC 1.7.1.7), encoded by guaC [BSU32130].
- L-Aspartate + GTP + IMP -> N6-(1,2-Dicarboxyethyl)-AMP + GDP + 2 H+ + Orthophosphate in the cytosol. Adenylosuccinate synthetase (EC 6.3.4.4), encoded by purA [BSU40420].
- dATP + GMP <-> dADP + GDP in the cytosol. Guanylate kinase (EC 2.7.4.8), encoded by gmk [BSU15680].
- ATP + L-Glutamine + H2O + Xanthosine 5'-phosphate -> AMP + L-Glutamate + GMP + H+ + Pyrophosphate in the cytosol. GMP synthase [glutamine-hydrolyzing] (EC 6.3.5.2), encoded by guaA [BSU06360].